KBase model GCF_000007765.2: Cysteine and methionine metabolism
Organism: Coxiella burnetii RSA 493
8 reactions and 5 genes.
The model file names no subsystems; reactions are grouped by the subsystem or pathway that their identifiers have in BiGG, VMH, KEGG or MetaCyc, so a group may be only a fragment of its pathway.

1. L-Cysteine hydrogen-sulfide-lyase (deaminating; pyruvate-forming) (rxn00566_c0), EC 4.1.99.1, 4.4.1.1, 4.4.1.28
   H2O + L-Cysteine -> NH3 + Pyruvate + H+ + H2S  (cytosol)
   Genes: metC [CBU_2025]

2. O4-succinyl-L-homoserine:hydrogen sulfide S-(3-amino-3-carboxypropyl)transferase (rxn05957_c0), EC 2.5.1.-, 2.5.1.48
   H2S + O-Succinyl-L-homoserine -> Succinate + Homocysteine  (cytosol)

3. 5-Methyltetrahydropteroyltri-L-glutamate:L-homocysteine S-methyltransferase (rxn03052_c0), EC 2.1.1.14
   Homocysteine + 5-Methyltetrahydropteroyltri-L-glutamate <-> L-Methionine + Tetrahydropteroyltri-L-glutamate  (cytosol)
   Genes: metE [CBU_2048]

4. ATP:L-methionine S-adenosyltransferase (rxn00126_c0), EC 2.5.1.6
   H2O + ATP + L-Methionine -> Phosphate + PPi + S-Adenosyl-L-methionine + H+  (cytosol)
   Genes: metK [CBU_2030]

5. L-methionine:oxidized-thioredoxin S-oxidoreductase (rxn06077_c0), EC 1.8.4.13, 1.8.4.14
   H2O + L-Methionine + trdox <-> L-Methionine S-oxide + trdrd  (cytosol)
   Genes: msrA/msrB [CBU_1306]

6. S-Adenosyl-L-homocysteine hydrolase (rxn00141_c0), EC 3.3.1.1
   H2O + S-Adenosyl-homocysteine <-> Homocysteine + Adenosine  (cytosol)
   Genes: ahcY [CBU_2031]

7. 5-Methyltetrahydrofolate:L-homocysteine S-methyltransferase (rxn00693_c0), EC 2.1.1.13
   Homocysteine + 5-Methyltetrahydrofolate -> L-Methionine + Tetrahydrofolate  (cytosol)

8. Succinyl-CoA:L-homoserine O-succinyltransferase (rxn01304_c0), EC 2.3.1.46
   Succinyl-CoA + L-Homoserine -> CoA + O-Succinyl-L-homoserine  (cytosol)